One subsystem of complete metabolite info (LewisLabUCSD/celegans_reconciliation), a genome-scale metabolic model of an organism or community that the file does not name: 7 reactions and 4 genes.

1. adenylate kinase, EC 2.7.4.3
   L-Allo-threonine [cytosol] + S-Adenosylmethioninamine [nucleus] → Guanine [mitochondrion] + 2 Adenosylcobalamin [nucleus]
   Genes: (F38B2.4) or (let-754)
   Evidence: PMID 7906398
   Note: proteins: F38B2.4, C29E4.8

2. Guanylate kinase, EC 2.7.4.8
   L-Allo-threonine [cytosol] + Glycogen, structure 3 (glycogenin-7[1,4-Glc]) [cytosol] ⇌ Guanine [mitochondrion] + Adenosylcobalamin [nucleus] + gcynala [cytosol]
   Genes: T03F1.8
   Note: proteins: MONOMER909-4619

3. adenylate kinase, EC 2.7.4.3
   ATP C10H12N5O13P3 [extracellular space] + AMP C10H12N5O7P [extracellular space] → L-Gulono-1,4-lactone [cytosol] + 2 ADP C10H12N5O10P2 [extracellular space]
   Genes: (ZK673.2) or (F38B2.4) or (let-754)
   Evidence: PMID 7906398
   Note: proteins: ZK673.2, F38B2.4, C29E4.8

4. Guanylate kinase, EC 2.7.4.8
   ATP C10H12N5O13P3 [extracellular space] + Glycyl-tRNA(Gly) [cytosol] ⇌ L-Gulono-1,4-lactone [cytosol] + ADP C10H12N5O10P2 [extracellular space] + GDP C10H12N5O11P2 [extracellular space]
   Genes: T03F1.8
   Note: proteins: MONOMER909-4619

5. adenylate kinase, EC 2.7.4.3
   ATP C10H12N5O13P3 [mitochondrion] + AMP C10H12N5O7P [mitochondrion] → guln [cytosol] + 2 ADP C10H12N5O10P2 [mitochondrion]
   Genes: let-754
   Evidence: PMID 7906398
   Note: proteins: C29E4.8

6. Adenylate kinase, EC 2.7.4.3
   L-Allo-threonine [cytosol] + S-Adenosylmethioninamine [nucleus] → Guanine [mitochondrion] + 2 Adenosylcobalamin [nucleus]
   Genes: (let-754) or (F38B2.4)
   Evidence: PMID 7906398
   Note: proteins: C29E4.8, F38B2.4

7. Adenylate kinase, EC 2.7.4.3
   ATP C10H12N5O13P3 [extracellular space] + AMP C10H12N5O7P [extracellular space] → L-Gulono-1,4-lactone [cytosol] + 2 ADP C10H12N5O10P2 [extracellular space]
   Genes: (ZK673.2) or (let-754) or (F38B2.4)
   Evidence: PMID 7906398
   Note: proteins: ZK673.2, C29E4.8, F38B2.4

Subsystem: purine metabolism, purine and pyrimidine metabolism